Fatty acid activation (endoplasmic reticular) in Homo sapiens
Subsystem of Generic genome-scale metabolic model of Homo sapiens (QuantitativeBiology/ai-hackathon-humangem), a genome-scale metabolic model of Homo sapiens. It holds 55 reactions and 10 genes.

1. long-chain-fatty-acid-CoA ligase (lauric acid) (MAR02942), EC 6.2.1.3
   ATP + CoA + lauric acid → AMP + lauroyl-CoA + PPi  (endoplasmic reticulum)
   Genes: ACSL4 or ACSBG1 or ACSL3 or ACSBG2 or SLC27A2 or ACSL1 or ACSL6 or ACSL5

2. long-chain-fatty-acid-CoA ligase (tridecylic acid) (MAR02943), EC 6.2.1.3
   ATP + CoA + tridecylic acid → AMP + PPi + tridecanoyl-CoA  (endoplasmic reticulum)
   Genes: ACSL4 or ACSBG1 or ACSL3 or ACSBG2 or SLC27A2 or ACSL1 or ACSL6 or ACSL5

3. long-chain-fatty-acid-CoA ligase (myristic acid) (MAR02944), EC 6.2.1.3
   ATP + CoA + myristic acid → AMP + myristoyl-CoA + PPi  (endoplasmic reticulum)
   Genes: ACSL4 or ACSBG1 or ACSL3 or ACSBG2 or SLC27A2 or ACSL1 or ACSL6 or ACSL5

4. long-chain-fatty-acid-CoA ligase (physeteric acid) (MAR02945), EC 6.2.1.3
   ATP + CoA + physeteric acid → 5-tetradecenoyl-CoA + AMP + PPi  (endoplasmic reticulum)
   Genes: ACSL4 or ACSBG1 or ACSL3 or ACSBG2 or SLC27A2 or ACSL1 or ACSL6 or ACSL5

5. long-chain-fatty-acid-CoA ligase ((9E)-tetradecenoic acid) (MAR02946), EC 6.2.1.3
   (9E)-tetradecenoic acid + ATP + CoA → (9E)-tetradecenoyl-CoA + AMP + PPi  (endoplasmic reticulum)
   Genes: ACSL4 or ACSBG1 or ACSL3 or ACSBG2 or SLC27A2 or ACSL1 or ACSL6 or ACSL5

6. long-chain-fatty-acid-CoA ligase ((7Z)-tetradecenoic acid) (MAR02947), EC 6.2.1.3
   (7Z)-tetradecenoic acid + ATP + CoA → (7Z)-tetradecenoyl-CoA + AMP + PPi  (endoplasmic reticulum)
   Genes: ACSL4 or ACSBG1 or ACSL3 or ACSBG2 or SLC27A2 or ACSL1 or ACSL6 or ACSL5

7. long-chain-fatty-acid-CoA ligase (pentadecylic acid) (MAR02948), EC 6.2.1.3
   ATP + CoA + pentadecylic acid → AMP + pentadecanoyl-CoA + PPi  (endoplasmic reticulum)
   Genes: ACSL4 or ACSBG1 or ACSL3 or ACSBG2 or SLC27A2 or ACSL1 or ACSL6 or ACSL5

8. Palmitate:CoA ligase (AMP-forming) (MAR02949), EC 6.2.1.3
   ATP + CoA + palmitate → AMP + palmitoyl-CoA + PPi  (endoplasmic reticulum)
   Genes: ACSL4 or ACSBG1 or ACSL3 or ACSBG2 or SLC27A2 or ACSL1 or ACSL6 or ACSL5
   Evidence: PMID 8584017, 10548543, 17379924, 17681178, 10548543

9. long-chain-fatty-acid-CoA ligase (7-palmitoleic acid) (MAR02951), EC 6.2.1.3
   7-palmitoleic acid + ATP + CoA → 7-hexadecenoyl-CoA + AMP + PPi  (endoplasmic reticulum)
   Genes: ACSL4 or ACSBG1 or ACSL3 or ACSBG2 or SLC27A2 or ACSL1 or ACSL6 or ACSL5

10. long-chain-fatty-acid-CoA ligase (palmitolate) (MAR02952), EC 6.2.1.3
   ATP + CoA + palmitolate → AMP + palmitoleoyl-CoA + PPi  (endoplasmic reticulum)
   Genes: ACSL4 or ACSBG1 or ACSL3 or ACSBG2 or SLC27A2 or ACSL1 or ACSL6 or ACSL5
   Evidence: PMID 8584017, 9784915, 10479480

11. long-chain-fatty-acid-CoA ligase (margaric acid) (MAR02954), EC 6.2.1.3
   ATP + CoA + margaric acid → AMP + heptadecanoyl-CoA + PPi  (endoplasmic reticulum)
   Genes: ACSL4 or ACSBG1 or ACSL3 or ACSBG2 or SLC27A2 or ACSL1 or ACSL6 or ACSL5

12. long-chain-fatty-acid-CoA ligase ((10Z)-heptadecenoic acid) (MAR02955), EC 6.2.1.3
   (10Z)-heptadecenoic acid + ATP + CoA → (10Z)-heptadecenoyl-CoA + AMP + PPi  (endoplasmic reticulum)
   Genes: ACSL4 or ACSBG1 or ACSL3 or ACSBG2 or SLC27A2 or ACSL1 or ACSL6 or ACSL5

13. long-chain-fatty-acid-CoA ligase (9-heptadecylenic acid) (MAR02956), EC 6.2.1.3
   9-heptadecylenic acid + ATP + CoA → 9-heptadecenoyl-CoA + AMP + PPi  (endoplasmic reticulum)
   Genes: ACSL4 or ACSBG1 or ACSL3 or ACSBG2 or SLC27A2 or ACSL1 or ACSL6 or ACSL5

14. long-chain-fatty-acid-CoA ligase (stearate) (MAR02957), EC 6.2.1.3
   ATP + CoA + stearate → AMP + PPi + stearoyl-CoA  (endoplasmic reticulum)
   Genes: ACSL4 or ACSBG1 or ACOT2 or ACSL3 or ACSBG2 or SLC27A2 or ACSL1 or ACSL6 or ACOT4 or ACSL5
   Evidence: PMID 8584017

15. long-chain-fatty-acid-CoA ligase (oleate) (MAR02959), EC 6.2.1.3
   ATP + CoA + oleate → AMP + oleoyl-CoA + PPi  (endoplasmic reticulum)
   Genes: ACSL4 or ACSBG1 or ACSL3 or ACSBG2 or SLC27A2 or ACSL1 or ACSL6 or ACSL5
   Evidence: PMID 8584017

16. long-chain-fatty-acid-CoA ligase (elaidate) (MAR02961), EC 6.2.1.3
   ATP + CoA + elaidate → (9E)-octadecenoyl-CoA + AMP + PPi  (endoplasmic reticulum)
   Genes: ACSL4 or ACSBG1 or ACSL3 or ACSBG2 or SLC27A2 or ACSL1 or ACSL6 or ACSL5

17. long-chain-fatty-acid-CoA ligase ((13Z)-octadecenoic acid) (MAR02962), EC 6.2.1.3
   (13Z)-octadecenoic acid + ATP + CoA → (13Z)-octadecenoyl-CoA + AMP + PPi  (endoplasmic reticulum)
   Genes: ACSL4 or ACSBG1 or ACSL3 or ACSBG2 or SLC27A2 or ACSL1 or ACSL6 or ACSL5

18. long-chain-fatty-acid-CoA ligase (cis-vaccenic acid) (MAR02963), EC 6.2.1.3
   ATP + cis-vaccenic acid + CoA → AMP + cis-vaccenoyl-CoA + PPi  (endoplasmic reticulum)
   Genes: ACSL4 or ACSBG1 or ACSL3 or ACSBG2 or SLC27A2 or ACSL1 or ACSL6 or ACSL5

19. long-chain-fatty-acid-CoA ligase ((6Z,9Z)-octadecadienoic acid) (MAR02964), EC 6.2.1.3
   (6Z,9Z)-octadecadienoic acid + ATP + CoA → (6Z,9Z)-octadecadienoyl-CoA + AMP + PPi  (endoplasmic reticulum)
   Genes: ACSL4 or ACSBG1 or ACSL3 or ACSBG2 or SLC27A2 or ACSL1 or ACSL6 or ACSL5

20. long-chain-fatty-acid-CoA ligase (nonadecylic acid) (MAR02965), EC 6.2.1.3
   ATP + CoA + nonadecylic acid → AMP + nonadecanoyl-CoA + PPi  (endoplasmic reticulum)
   Genes: ACSL4 or ACSBG1 or ACSL3 or ACSBG2 or SLC27A2 or ACSL1 or ACSL6 or ACSL5

21. long-chain-fatty-acid-CoA ligase (eicosanoate) (MAR02966), EC 6.2.1.3
   ATP + CoA + eicosanoate → AMP + eicosanoyl-CoA + PPi  (endoplasmic reticulum)
   Genes: ACSL4 or ACSBG1 or ACSL3 or ACSBG2 or SLC27A2 or ACSL1 or ACSL6 or ACSL5

22. long-chain-fatty-acid-CoA ligase (cis-gondoic acid) (MAR02967), EC 6.2.1.3
   ATP + cis-gondoic acid + CoA → (11Z)-eicosenoyl-CoA + AMP + PPi  (endoplasmic reticulum)
   Genes: ACSL4 or ACSBG1 or ACSL3 or ACSBG2 or SLC27A2 or ACSL1 or ACSL6 or ACSL5

23. long-chain-fatty-acid-CoA ligase ((13Z)-eicosenoic acid) (MAR02968), EC 6.2.1.3
   (13Z)-eicosenoic acid + ATP + CoA → (13Z)-eicosenoyl-CoA + AMP + PPi  (endoplasmic reticulum)
   Genes: ACSL4 or ACSBG1 or ACSL3 or ACSBG2 or SLC27A2 or ACSL1 or ACSL6 or ACSL5

24. long-chain-fatty-acid-CoA ligase (9-eicosenoic acid) (MAR02969), EC 6.2.1.3
   9-eicosenoic acid + ATP + CoA → 9-eicosenoyl-CoA + AMP + PPi  (endoplasmic reticulum)
   Genes: ACSL4 or ACSBG1 or ACSL3 or ACSBG2 or SLC27A2 or ACSL1 or ACSL6 or ACSL5

25. long-chain-fatty-acid-CoA ligase (8,11-eicosadienoic acid) (MAR02970), EC 6.2.1.3
   8,11-eicosadienoic acid + ATP + CoA → (8Z,11Z)-eicosadienoyl-CoA + AMP + PPi  (endoplasmic reticulum)
   Genes: ACSL4 or ACSBG1 or ACSL3 or ACSBG2 or SLC27A2 or ACSL1 or ACSL6 or ACSL5

26. long-chain-fatty-acid-CoA ligase (mead acid) (MAR02971), EC 6.2.1.3
   ATP + CoA + mead acid → (5Z,8Z,11Z)-eicosatrienoyl-CoA + AMP + PPi  (endoplasmic reticulum)
   Genes: ACSL4 or ACSBG1 or ACSL3 or ACSBG2 or SLC27A2 or ACSL1 or ACSL6 or ACSL5

27. long-chain-fatty-acid-CoA ligase (heneicosanoic acid) (MAR02972), EC 6.2.1.3
   ATP + CoA + heneicosanoic acid → AMP + heneicosanoyl-CoA + PPi  (endoplasmic reticulum)
   Genes: ACSL4 or ACSBG1 or ACSL3 or ACSBG2 or SLC27A2 or ACSL1 or ACSL6 or ACSL5

28. long-chain-fatty-acid-CoA ligase (behenic acid) (MAR02973), EC 6.2.1.3
   ATP + behenic acid + CoA → AMP + docosanoyl-CoA + PPi  (endoplasmic reticulum)
   Genes: ACSL4 or ACSBG1 or ACSL3 or ACSBG2 or SLC27A2 or ACSL1 or ACSL6 or ACSL5

29. long-chain-fatty-acid-CoA ligase (cis-erucic acid) (MAR02974), EC 6.2.1.3
   ATP + cis-erucic acid + CoA → (13Z)-docosenoyl-CoA + AMP + PPi  (endoplasmic reticulum)
   Genes: ACSL4 or ACSBG1 or ACSL3 or ACSBG2 or SLC27A2 or ACSL1 or ACSL6 or ACSL5

30. long-chain-fatty-acid-CoA ligase (cis-cetoleic acid) (MAR02975), EC 6.2.1.3
   ATP + cis-cetoleic acid + CoA → (11Z)-docosenoyl-CoA + AMP + PPi  (endoplasmic reticulum)
   Genes: ACSL4 or ACSBG1 or ACSL3 or ACSBG2 or SLC27A2 or ACSL1 or ACSL6 or ACSL5

31. long-chain-fatty-acid-CoA ligase (tricosanoic acid) (MAR02976), EC 6.2.1.3
   ATP + CoA + tricosanoic acid → AMP + PPi + tricosanoyl-CoA  (endoplasmic reticulum)
   Genes: ACSL4 or ACSBG1 or ACSL3 or ACSBG2 or SLC27A2 or ACSL1 or ACSL6 or ACSL5

32. long-chain-fatty-acid-CoA ligase (lignocerate) (MAR02977), EC 6.2.1.3
   ATP + CoA + lignocerate → AMP + PPi + tetracosanoyl-CoA  (endoplasmic reticulum)
   Genes: ACSL4 or ACSBG1 or ACSL3 or ACSBG2 or SLC27A2 or ACSL1 or ACSL6 or ACSL5

33. long-chain-fatty-acid-CoA ligase (nervonic acid) (MAR02978), EC 6.2.1.3
   ATP + CoA + nervonic acid → (15Z)-tetracosenoyl-CoA + AMP + PPi  (endoplasmic reticulum)
   Genes: ACSL4 or ACSBG1 or ACSL3 or ACSBG2 or SLC27A2 or ACSL1 or ACSL6 or ACSL5

34. long-chain-fatty-acid-CoA ligase (cerotic acid) (MAR02979), EC 6.2.1.3
   ATP + cerotic acid + CoA → AMP + hexacosanoyl-CoA + PPi  (endoplasmic reticulum)
   Genes: ACSL4 or ACSBG1 or ACSL3 or ACSBG2 or SLC27A2 or ACSL1 or ACSL6 or ACSL5

35. long-chain-fatty-acid-CoA ligase (ximenic acid) (MAR02980), EC 6.2.1.3
   ATP + CoA + ximenic acid → AMP + hexacosenoyl-CoA + PPi  (endoplasmic reticulum)
   Genes: ACSL4 or ACSBG1 or ACSL3 or ACSBG2 or SLC27A2 or ACSL1 or ACSL6 or ACSL5

36. long-chain-fatty-acid-CoA ligase (linolenate) (MAR02981), EC 6.2.1.3
   ATP + CoA + linolenate → AMP + linolenoyl-CoA + PPi  (endoplasmic reticulum)
   Genes: ACSL4 or ACSBG1 or ACSL3 or ACSBG2 or SLC27A2 or ACSL1 or ACSL6 or ACSL5

37. long-chain-fatty-acid-CoA ligase (stearidonic acid) (MAR02982), EC 6.2.1.3
   ATP + CoA + stearidonic acid → (6Z,9Z,12Z,15Z)-octadecatetraenoyl-CoA + AMP + PPi  (endoplasmic reticulum)
   Genes: ACSL4 or ACSBG1 or ACSL3 or ACSBG2 or SLC27A2 or ACSL1 or ACSL6 or ACSL5

38. long-chain-fatty-acid-CoA ligase (omega-3-arachidonic acid) (MAR02983), EC 6.2.1.3
   ATP + CoA + omega-3-arachidonic acid → (8Z,11Z,14Z,17Z)-eicosatetraenoyl-CoA + AMP + PPi  (endoplasmic reticulum)
   Genes: ACSL4 or ACSBG1 or ACSL3 or ACSBG2 or SLC27A2 or ACSL1 or ACSL6 or ACSL5

39. long-chain-fatty-acid-CoA ligase (EPA) (MAR02984), EC 6.2.1.3
   ATP + CoA + EPA → (5Z,8Z,11Z,14Z,17Z)-eicosapentaenoyl-CoA + AMP + PPi  (endoplasmic reticulum)
   Genes: ACSL4 or ACSBG1 or ACSL3 or ACSBG2 or SLC27A2 or ACSL1 or ACSL6 or ACSL5
   Evidence: PMID 10479480, 9784915, 10479480, 9784915

40. long-chain-fatty-acid-CoA ligase (DPA) (MAR02985), EC 6.2.1.3
   ATP + CoA + DPA → (7Z,10Z,13Z,16Z,19Z)-docosapentaenoyl-CoA + AMP + PPi  (endoplasmic reticulum)
   Genes: ACSL4 or ACSBG1 or ACSL3 or ACSBG2 or SLC27A2 or ACSL1 or ACSL6 or ACSL5

41. long-chain-fatty-acid-CoA ligase ((9Z,12Z,15Z,18Z,21Z)-TPA) (MAR02986), EC 6.2.1.3
   (9Z,12Z,15Z,18Z,21Z)-TPA + ATP + CoA → (9Z,12Z,15Z,18Z,21Z)-tetracosapentaenoyl-CoA + AMP + PPi  (endoplasmic reticulum)
   Genes: ACSL4 or ACSBG1 or ACSL3 or ACSBG2 or SLC27A2 or ACSL1 or ACSL6 or ACSL5

42. long-chain-fatty-acid-CoA ligase ((6Z,9Z,12Z,15Z,18Z,21Z)-THA) (MAR02987), EC 6.2.1.3
   (6Z,9Z,12Z,15Z,18Z,21Z)-THA + ATP + CoA → (6Z,9Z,12Z,15Z,18Z,21Z)-tetracosahexaenoyl-CoA + AMP + PPi  (endoplasmic reticulum)
   Genes: ACSL4 or ACSBG1 or ACSL3 or ACSBG2 or SLC27A2 or ACSL1 or ACSL6 or ACSL5
   Evidence: PMID 9784915, 9784915

43. long-chain-fatty-acid-CoA ligase (DHA) (MAR02988), EC 6.2.1.3
   ATP + CoA + DHA → (4Z,7Z,10Z,13Z,16Z,19Z)-docosahexaenoyl-CoA + AMP + PPi  (endoplasmic reticulum)
   Genes: ACSL4 or ACSBG1 or ACSL3 or ACSBG2 or SLC27A2 or ACSL1 or ACSL6 or ACSL5

44. long-chain-fatty-acid-CoA ligase ((11Z,14Z,17Z)-eicosatrienoic acid) (MAR02989), EC 6.2.1.3
   (11Z,14Z,17Z)-eicosatrienoic acid + ATP + CoA → (11Z,14Z,17Z)-eicosatrienoyl-CoA + AMP + PPi  (endoplasmic reticulum)
   Genes: ACSL4 or ACSBG1 or ACSL3 or ACSBG2 or SLC27A2 or ACSL1 or ACSL6 or ACSL5

45. long-chain-fatty-acid-CoA ligase (13,16,19-docosatrienoic acid) (MAR02990), EC 6.2.1.3
   13,16,19-docosatrienoic acid + ATP + CoA → 13,16,19-docosatrienoyl-CoA + AMP + PPi  (endoplasmic reticulum)
   Genes: ACSL4 or ACSBG1 or ACSL3 or ACSBG2 or SLC27A2 or ACSL1 or ACSL6 or ACSL5

46. long-chain-fatty-acid-CoA ligase (linoleate) (MAR02991), EC 6.2.1.3
   ATP + CoA + linoleate → AMP + linoleoyl-CoA + PPi  (endoplasmic reticulum)
   Genes: ACSL4 or ACSBG1 or ACSL3 or ACSBG2 or SLC27A2 or ACSL1 or ACSL6 or ACSL5
   Evidence: PMID 8584017

47. long-chain-fatty-acid-CoA ligase (gamma-linolenate) (MAR02992), EC 6.2.1.3
   ATP + CoA + gamma-linolenate → AMP + gamma-linolenoyl-CoA + PPi  (endoplasmic reticulum)
   Genes: ACSL4 or ACSBG1 or ACSL3 or ACSBG2 or SLC27A2 or ACSL1 or ACSL6 or ACSL5
   Evidence: PMID 8584017

48. long-chain-fatty-acid-CoA ligase (dihomo-gamma-linolenate) (MAR02994), EC 6.2.1.3
   ATP + CoA + dihomo-gamma-linolenate → AMP + dihomo-gamma-linolenoyl-CoA + PPi  (endoplasmic reticulum)
   Genes: ACSL4 or ACSBG1 or ACSL3 or ACSBG2 or SLC27A2 or ACSL1 or ACSL6 or ACSL5

49. Arachidonate:CoA ligase (AMP-forming) (MAR02996), EC 6.2.1.3
   arachidonate + ATP + CoA → AMP + arachidonoyl-CoA + PPi  (endoplasmic reticulum)
   Genes: ACSL4 or ACSBG1 or ACSL3 or ACSBG2 or SLC27A2 or ACSL1 or ACSL6 or ACSL5
   Evidence: PMID 8584017, 12525535, 11889465

50. long-chain-fatty-acid-CoA ligase (adrenic acid) (MAR02998), EC 6.2.1.3
   adrenic acid + ATP + CoA → (7Z,10Z,13Z,16Z)-docosatetraenoyl-CoA + AMP + PPi  (endoplasmic reticulum)
   Genes: ACSL4 or ACSBG1 or ACSL3 or ACSBG2 or SLC27A2 or ACSL1 or ACSL6 or ACSL5

51. long-chain-fatty-acid-CoA ligase ((9Z,12Z,15Z,18Z)-TTA) (MAR02999), EC 6.2.1.3
   (9Z,12Z,15Z,18Z)-TTA + ATP + CoA → (9Z,12Z,15Z,18Z)-tetracosatetraenoyl-CoA + AMP + PPi  (endoplasmic reticulum)
   Genes: ACSL4 or ACSBG1 or ACSL3 or ACSBG2 or SLC27A2 or ACSL1 or ACSL6 or ACSL5

52. long-chain-fatty-acid-CoA ligase ((6Z,9Z,12Z,15Z,18Z)-TPA) (MAR03000), EC 6.2.1.3
   (6Z,9Z,12Z,15Z,18Z)-TPA + ATP + CoA → (6Z,9Z,12Z,15Z,18Z)-tetracosapentaenoyl-CoA + AMP + PPi  (endoplasmic reticulum)
   Genes: ACSL4 or ACSBG1 or ACSL3 or ACSBG2 or SLC27A2 or ACSL1 or ACSL6 or ACSL5
   Evidence: PMID 10479480, 9784915, 10479480, 9784915

53. long-chain-fatty-acid-CoA ligase ((4Z,7Z,10Z,13Z,16Z)-DPA) (MAR03001), EC 6.2.1.3
   (4Z,7Z,10Z,13Z,16Z)-DPA + ATP + CoA → (4Z,7Z,10Z,13Z,16Z)-docosapentaenoyl-CoA + AMP + PPi  (endoplasmic reticulum)
   Genes: ACSL4 or ACSBG1 or ACSL3 or ACSBG2 or SLC27A2 or ACSL1 or ACSL6 or ACSL5

54. long-chain-fatty-acid-CoA ligase ((11Z,14Z)-eicosadienoic acid) (MAR03002), EC 6.2.1.3
   (11Z,14Z)-eicosadienoic acid + ATP + CoA → (11Z,14Z)-eicosadienoyl-CoA + AMP + PPi  (endoplasmic reticulum)
   Genes: ACSL4 or ACSBG1 or ACSL3 or ACSBG2 or SLC27A2 or ACSL1 or ACSL6 or ACSL5

55. long-chain-fatty-acid-CoA ligase ((13Z,16Z)-docosadienoic acid) (MAR03003), EC 6.2.1.3
   (13Z,16Z)-docosadienoic acid + ATP + CoA → (13Z,16Z)-docosadienoyl-CoA + AMP + PPi  (endoplasmic reticulum)
   Genes: ACSL4 or ACSBG1 or ACSL3 or ACSBG2 or SLC27A2 or ACSL1 or ACSL6 or ACSL5

Genes: ACSL4, ACSBG1, ACSL3, ACSBG2, SLC27A2, ACSL1, ACSL6, ACSL5, ACOT2, ACOT4